Glycerophospholipid metabolism in Escherichia coli 2762100 (part 2 of 2)
Subsystem of AGORA2 Escherichia coli 2762100, a genome-scale metabolic model of Escherichia coli 2762100, version 2.01. It holds 204 reactions and 74 genes.

105. isotetradecanoyl-glycerol-3-phosphate O-acyltransferase, EC 2.3.1.15
   Glycerol 3-phosphate + H+ + fa1coa,Iso-C14:0 CoA Isotetradecanoyl-CoA -> 1-isotetradecanoyl-sn-glycerol 3-phosphate (12-methyl-tridecanoyl, iso-C14) + CoA  (cytosol)
   Genes: (WP_001272796.1 or EC2762100_RS03090) or (EC2762100_RS18735 and EC2762100_RS07995)

106. isotetradecanoyl-1-acylglycerol-3-phosphate O-acyltransferase, EC 2.3.1.51
   1-isotetradecanoyl-sn-glycerol 3-phosphate (12-methyl-tridecanoyl, iso-C14) + fa1coa,Iso-C14:0 CoA Isotetradecanoyl-CoA -> CoA + H+ + 1,2-diisotetradecanoyl-sn-glycerol 3-phosphate (12-methyl-tridecanoyl, iso-C14)  (cytosol)
   Genes: EC2762100_RS08175 or WP_000965722.1

107. isotetradecanoyl-phosphatidate cytidylyltransferase, EC 2.7.7.41
   CTP + H+ + 1,2-diisotetradecanoyl-sn-glycerol 3-phosphate (12-methyl-tridecanoyl, iso-C14) -> CDP-1,2-diisotetradecanoylglycerol (12-methyl-tridecanoyl, iso-C14) + Diphosphate  (cytosol)
   Genes: WP_001727345.1 or EC2762100_RS23180 or EC2762100_RS17195

108. isotetradecanoyl-CDPdiacylglycerolsn-glycerol-3-phosphate 3-phosphatidyltransferase, EC 2.7.8.5
   CDP-1,2-diisotetradecanoylglycerol (12-methyl-tridecanoyl, iso-C14) + Glycerol 3-phosphate -> CMP + H+ + Phosphatidylglycerophosphate (12-methyltridecanoyl, iso-C14)  (cytosol)
   Genes: WP_001373916.1 or EC2762100_RS17200 or EC2762100_RS14390

109. isotetradecanoyl-Phosphatidylglycerophosphate phosphohydrolase, EC 3.1.3.27
   H2O + Phosphatidylglycerophosphate (12-methyltridecanoyl, iso-C14) -> Phosphatidylglycerol (12-methyltridecanoyl, iso-C14) + phosphate  (cytosol)
   Genes: (WP_000154044.1 or EC2762100_RS22185) or (EC2762100_RS17690 or WP_001256538.1)

110. isotetradecanoyl-CDPdiacylglycerol-serine O-phosphatidyltransferase, EC 2.7.8.8
   CDP-1,2-diisotetradecanoylglycerol (12-methyl-tridecanoyl, iso-C14) + L-serine -> CMP + H+ + Phosphatidylserine (12-methyl-tridecanoyl, iso-C14)  (cytosol)
   Genes: EC2762100_RS10665

111. isotetradecanoyl-phosphatidylserine decarboxylase, EC 4.1.1.65
   H+ + Phosphatidylserine (12-methyl-tridecanoyl, iso-C14) -> CO2 + Phosphatidylethanolamine (12-methyl-tridecanoyl, iso-C14)  (cytosol)
   Genes: EC2762100_RS02495

112. isopentadecanoyl-glycerol-3-phosphate O-acyltransferase, EC 2.3.1.15
   Glycerol 3-phosphate + H+ + fa3coa,Iso-C15:0 CoA Isopentadecanoyl-CoA -> 1-isopentadecanoyl-sn-glycerol 3-phosphate (13-methyl-tetradecanoyl, iso-C15) + CoA  (cytosol)
   Genes: (WP_001272796.1 or EC2762100_RS03090) or (EC2762100_RS18735 and EC2762100_RS07995)

113. isopentadecanoyl-1-acylglycerol-3-phosphate O-acyltransferase, EC 2.3.1.51
   1-isopentadecanoyl-sn-glycerol 3-phosphate (13-methyl-tetradecanoyl, iso-C15) + fa3coa,Iso-C15:0 CoA Isopentadecanoyl-CoA -> CoA + H+ + 1,2-diisopentadecanoyl-sn-glycerol 3-phosphate (13-methyl-tetradecanoyl, iso-C15)  (cytosol)
   Genes: WP_000965722.1 or EC2762100_RS08175

114. isopentadecanoyl-phosphatidate cytidylyltransferase, EC 2.7.7.41
   CTP + H+ + 1,2-diisopentadecanoyl-sn-glycerol 3-phosphate (13-methyl-tetradecanoyl, iso-C15) -> CDP-1,2-diisopentadecanoylglycerol (13-methyl-tetradecanoyl, iso-C15) + Diphosphate  (cytosol)
   Genes: WP_001727345.1 or EC2762100_RS17195 or EC2762100_RS23180

115. isopentadecanoyl-CDPdiacylglycerolsn-glycerol-3-phosphate 3-phosphatidyltransferase, EC 2.7.8.5
   CDP-1,2-diisopentadecanoylglycerol (13-methyl-tetradecanoyl, iso-C15) + Glycerol 3-phosphate -> CMP + H+ + Phosphatidylglycerophosphate (13-methyltetradecanoyl, iso-C15)  (cytosol)
   Genes: WP_001373916.1 or EC2762100_RS17200 or EC2762100_RS14390

116. isopentadecanoyl-Phosphatidylglycerophosphate phosphohydrolase, EC 3.1.3.27
   H2O + Phosphatidylglycerophosphate (13-methyltetradecanoyl, iso-C15) -> Phosphatidylglycerol (13-methyltetradecanoyl, iso-C15) + phosphate  (cytosol)
   Genes: (EC2762100_RS22185 or WP_000154044.1) or (EC2762100_RS17690 or WP_001256538.1)

117. isopentadecanoyl-CDPdiacylglycerol-serine O-phosphatidyltransferase, EC 2.7.8.8
   CDP-1,2-diisopentadecanoylglycerol (13-methyl-tetradecanoyl, iso-C15) + L-serine -> CMP + H+ + Phosphatidylserine (13-methyl-tetradecanoyl, iso-C15)  (cytosol)
   Genes: EC2762100_RS10665

118. isopentadecanoyl-phosphatidylserine decarboxylase, EC 4.1.1.65
   H+ + Phosphatidylserine (13-methyl-tetradecanoyl, iso-C15) -> CO2 + Phosphatidylethanolamine (13-methyl-tetradecanoyl, iso-C15)  (cytosol)
   Genes: EC2762100_RS02495

119. isohexadecanoyl-glycerol-3-phosphate O-acyltransferase, EC 2.3.1.15
   Glycerol 3-phosphate + H+ + fa6coa,Iso-C16:0 CoA Isohexadecanoyl-CoA -> 1-isohexadecanoyl-sn-glycerol 3-phosphate (14-methyl-pentadecanoyl, iso-C16) + CoA  (cytosol)
   Genes: (EC2762100_RS03090 or WP_001272796.1) or (EC2762100_RS18735 and EC2762100_RS07995)

120. isohexadecanoyl-1-acylglycerol-3-phosphate O-acyltransferase, EC 2.3.1.51
   1-isohexadecanoyl-sn-glycerol 3-phosphate (14-methyl-pentadecanoyl, iso-C16) + fa6coa,Iso-C16:0 CoA Isohexadecanoyl-CoA -> CoA + H+ + 1,2-diisohexadecanoyl-sn-glycerol 3-phosphate (14-methyl-pentadecanoyl, iso-C16)  (cytosol)
   Genes: EC2762100_RS08175 or WP_000965722.1

121. isohexadecanoyl-phosphatidate cytidylyltransferase, EC 2.7.7.41
   CTP + H+ + 1,2-diisohexadecanoyl-sn-glycerol 3-phosphate (14-methyl-pentadecanoyl, iso-C16) -> CDP-1,2-diisohexadecanoylglycerol (14-methyl-pentadecanoyl, iso-C16) + Diphosphate  (cytosol)
   Genes: WP_001727345.1 or EC2762100_RS23180 or EC2762100_RS17195

122. isohexadecanoyl-CDPdiacylglycerolsn-glycerol-3-phosphate 3-phosphatidyltransferase, EC 2.7.8.5
   CDP-1,2-diisohexadecanoylglycerol (14-methyl-pentadecanoyl, iso-C16) + Glycerol 3-phosphate -> CMP + H+ + Phosphatidylglycerophosphate (14-methylpentadecanoyl, iso-C16)  (cytosol)
   Genes: WP_001373916.1 or EC2762100_RS17200 or EC2762100_RS14390

123. isohexadecanoyl-Phosphatidylglycerophosphate phosphohydrolase, EC 3.1.3.27
   H2O + Phosphatidylglycerophosphate (14-methylpentadecanoyl, iso-C16) -> Phosphatidylglycerol (14-methylpentadecanoyl, iso-C16) + phosphate  (cytosol)
   Genes: (WP_000154044.1 or EC2762100_RS22185) or (EC2762100_RS17690 or WP_001256538.1)

124. isohexadecanoyl-CDPdiacylglycerol-serine O-phosphatidyltransferase, EC 2.7.8.8
   CDP-1,2-diisohexadecanoylglycerol (14-methyl-pentadecanoyl, iso-C16) + L-serine -> CMP + H+ + Phosphatidylserine (14-methyl-pentadecanoyl, iso-C16)  (cytosol)
   Genes: EC2762100_RS10665

125. isohexadecanoyl-phosphatidylserine decarboxylase, EC 4.1.1.65
   H+ + Phosphatidylserine (14-methyl-pentadecanoyl, iso-C16) -> CO2 + Phosphatidylethanolamine (14-methyl-pentadecanoyl, iso-C16)  (cytosol)
   Genes: EC2762100_RS02495

126. isoheptadecanoyl-glycerol-3-phosphate O-acyltransferase, EC 2.3.1.15
   Glycerol 3-phosphate + fa11coa, Iso-C17:0 CoA Isoheptadecanoyl-CoA -> 1-isoheptadecanoyl-sn-glycerol 3-phosphate (15-methyl-hexadecanoyl, iso-C17) + CoA  (cytosol)
   Genes: (EC2762100_RS03090 or WP_001272796.1) or (EC2762100_RS18735 and EC2762100_RS07995)

127. isoheptadecanoyl-1-acylglycerol-3-phosphate O-acyltransferase, EC 2.3.1.51
   1-isoheptadecanoyl-sn-glycerol 3-phosphate (15-methyl-hexadecanoyl, iso-C17) + fa11coa, Iso-C17:0 CoA Isoheptadecanoyl-CoA -> CoA + 1,2-diisoheptadecanoyl-sn-glycerol 3-phosphate (15-methyl-hexadecanoyl, iso-C17)  (cytosol)
   Genes: EC2762100_RS08175 or WP_000965722.1

128. isoheptadecanoyl-phosphatidate cytidylyltransferase, EC 2.7.7.41
   CTP + H+ + 1,2-diisoheptadecanoyl-sn-glycerol 3-phosphate (15-methyl-hexadecanoyl, iso-C17) -> CDP-1,2-diisoheptadecanoylglycerol (15-methyl-hexadecanoyl, iso-C17) + Diphosphate  (cytosol)
   Genes: EC2762100_RS17195 or EC2762100_RS23180 or WP_001727345.1

129. isoheptadecanoyl-CDPdiacylglycerolsn-glycerol-3-phosphate 3-phosphatidyltransferase, EC 2.7.8.5
   CDP-1,2-diisoheptadecanoylglycerol (15-methyl-hexadecanoyl, iso-C17) + Glycerol 3-phosphate -> CMP + H+ + Phosphatidylglycerophosphate (15-methyl-hexadecanoyl, iso-C17)  (cytosol)
   Genes: EC2762100_RS17200 or WP_001373916.1 or EC2762100_RS14390

130. isoheptadecanoyl-Phosphatidylglycerophosphate phosphohydrolase, EC 3.1.3.27
   H2O + Phosphatidylglycerophosphate (15-methyl-hexadecanoyl, iso-C17) -> Phosphatidylglycerol (15-methyl-hexadecanoyl, iso-C17) + phosphate  (cytosol)
   Genes: (WP_000154044.1 or EC2762100_RS22185) or (EC2762100_RS17690 or WP_001256538.1)

131. isoheptadecanoyl-CDPdiacylglycerol-serine O-phosphatidyltransferase, EC 2.7.8.8
   CDP-1,2-diisoheptadecanoylglycerol (15-methyl-hexadecanoyl, iso-C17) + L-serine -> CMP + H+ + Phosphatidylserine (15-methyl-hexadecanoyl, iso-C17)  (cytosol)
   Genes: EC2762100_RS10665

132. isoheptadecanoyl-phosphatidylserine decarboxylase, EC 4.1.1.65
   H+ + Phosphatidylserine (15-methyl-hexadecanoyl, iso-C17) -> CO2 + Phosphatidylethanolamine (15-methyl-hexadecanoyl, iso-C17)  (cytosol)
   Genes: EC2762100_RS02495

133. Glycerol-3-Phosphate Dehydrogenase (NAD), EC 1.1.1.94
   Glycerol 3-phosphate + NAD+ <-> Dihydroxyacetone phosphate + H+ + NADH  (cytosol)
   Genes: EC2762100_RS05310 or EC2762100_RS05310

134. Alkaline Phosphatase, EC 3.1.3.1
   Dihydroxyacetone phosphate + H2O -> glycerone + phosphate  (cytosol)
   Genes: (WP_001727545.1 or EC2762100_RS22350) or WP_001464790.1

135. Acyl-CoA:glycerone-phosphate O-acyltransferase
   Acyl coenzyme A + Dihydroxyacetone phosphate <-> 1-acylglycerone 3-phosphate(2-) + CoA + H+  (cytosol)
   Genes: WP_001122777.1 or EC2762100_RS03245

136. glycerol-3-phosphate dehydrogenase (NADP), EC 1.1.1.94
   Glycerol 3-phosphate + NADP+ -> Dihydroxyacetone phosphate + H+ + NADPH  (cytosol)
   Genes: EC2762100_RS05310 or EC2762100_RS05310

137. glycerol-3-phosphate dehydrogenase (ubiquinone-8), EC 1.1.99.5
   Glycerol 3-phosphate + Ubiquinone-8 -> Dihydroxyacetone phosphate + Ubiquinol-8  (cytosol)
   Genes: WP_005762857.1

138. glycerol-3-phosphate dehydrogenase (menaquinone-8), EC 1.1.99.5
   Glycerol 3-phosphate + Menaquinone 8 -> Dihydroxyacetone phosphate + Menaquinol 8  (cytosol)
   Genes: EC2762100_RS06275 or ((EC2762100_RS12620 or WP_005759683.1) and (EC2762100_RS12625 or WP_000857257.1))

139. glycerol-3-phosphate dehydrogenase (demethylmenaquinone-8), EC 1.1.99.5
   2-Demethylmenaquinone 8 + Glycerol 3-phosphate -> 2-Demethylmenaquinol 8 + Dihydroxyacetone phosphate  (cytosol)
   Genes: EC2762100_RS06275 or ((WP_000857257.1 or EC2762100_RS12625) and (WP_005759683.1 or EC2762100_RS12620))

140. glycerol 3 phosphate dehydrogenase FAD irreversible
   FAD + Glycerol 3-phosphate -> Dihydroxyacetone phosphate + FADH2  (cytosol)
   Genes: (WP_005759683.1 or EC2762100_RS12620) or EC2762100_RS06275 or (EC2762100_RS12625 or WP_000857257.1) or WP_005762857.1

141. Phosphatidylserine syntase (n-C14:0), EC 2.7.8.8
   CDP-1,2-ditetradecanoylglycerol + L-serine -> CMP + H+ + phosphatidylserine (ditetradecanoyl, n-C14:0)  (cytosol)
   Genes: EC2762100_RS10665

142. Phosphatidylserine decarboxylase (n-C14:0), EC 4.1.1.65
   H+ + phosphatidylserine (ditetradecanoyl, n-C14:0) -> CO2 + phosphatidylethanolamine (ditetradecanoyl, n-C14:0)  (cytosol)
   Genes: EC2762100_RS02495

143. N-Acyl-L-amino-acid amidohydrolase
   N-Acyl-L-amino acid + H2O <-> R total + H+ + L-2-Amino acid  (cytosol)
   Genes: WP_001277801.1

144. 6-carboxyhexanoate-CoA ligase, EC 6.2.1.14
   ATP + CoA + Pimelate -> AMP + Pimeloyl-CoA + Diphosphate  (cytosol)

145. diacylglycerol kinase (n-C12:0), EC 2.7.1.107
   1,2-Diacyl-sn-glycerol (didodecanoyl, n-C12:0) + ATP -> ADP + H+ + 1,2-didodecanoyl-sn-glycerol 3-phosphate  (cytosol)
   Genes: EC2762100_RS03085 or WP_001364967.1

146. diacylglycerol kinase (n-C14:0), EC 2.7.1.107
   1,2-Diacyl-sn-glycerol (ditetradecanoyl, n-C14:0) + ATP -> ADP + H+ + 1,2-ditetradecanoyl-sn-glycerol 3-phosphate  (cytosol)
   Genes: EC2762100_RS03085 or WP_001364967.1

147. diacylglycerol kinase (n-C14:1), EC 2.7.1.107
   1,2-Diacyl-sn-glycerol (ditetradec-7-enoyl, n-C14:1) + ATP -> ADP + H+ + 1,2-ditetradec-7-enoyl-sn-glycerol 3-phosphate  (cytosol)
   Genes: EC2762100_RS03085 or WP_001364967.1

148. diacylglycerol kinase (n-C16:0), EC 2.7.1.107
   1,2-Diacyl-sn-glycerol (dihexadecanoyl, n-C16:0) + ATP -> ADP + H+ + 1,2-dihexadecanoyl-sn-glycerol 3-phosphate  (cytosol)
   Genes: WP_001364967.1 or EC2762100_RS03085

149. diacylglycerol kinase (n-C16:1), EC 2.7.1.107
   1,2-Diacyl-sn-glycerol (dihexadec-9-enoyl, n-C16:1) + ATP -> ADP + H+ + 1,2-dihexadec-9-enoyl-sn-glycerol 3-phosphate  (cytosol)
   Genes: EC2762100_RS03085 or WP_001364967.1

150. diacylglycerol kinase (n-C18:0), EC 2.7.1.107
   1,2-Diacyl-sn-glycerol (dioctadecanoyl, n-C18:0) + ATP -> ADP + H+ + 1,2-dioctadecanoyl-sn-glycerol 3-phosphate  (cytosol)
   Genes: WP_001364967.1 or EC2762100_RS03085

151. diacylglycerol kinase (n-C18:1), EC 2.7.1.107
   1,2-Diacyl-sn-glycerol (dioctadec-11-enoyl, n-C18:1) + ATP -> ADP + H+ + 1,2-dioctadec-11-enoyl-sn-glycerol 3-phosphate  (cytosol)
   Genes: EC2762100_RS03085 or WP_001364967.1

152. Ethanolamine-Phosphate Cytidylyltransferase, EC 2.7.7.14
   (2-Aminoethyl)phosphonate + CTP + H+ -> CMP-2-aminoethylphosphonate + Diphosphate  (cytosol)
   Genes: EC2762100_RS21210

153. Glycerophosphodiester Phosphodiesterase (Glycerophosphocholine), EC 3.1.4.2, 3.1.4.46
   sn-Glycero-3-phosphocholine + H2O -> Choline + Glycerol 3-phosphate + H+  (cytosol)
   Genes: (WP_000779105.1 or WP_000073599.1 or EC2762100_RS06175) or EC2762100_RS12635

154. Choline dehydrogenase (NADP)
   Choline + NADP+ <-> betaine aldehyde + H+ + NADPH  (cytosol)
   Genes: EC2762100_RS01955 or EC2762100_RS16865 or WP_001301151.1 or WP_001058802.1 or EC2762100_RS18095 or WP_071596638.1 or EC2762100_RS29355 or EC2762100_RS05405 or WP_000741518.1 or EC2762100_RS22665

155. Phosphatidylcholine:Sterol O-Acyltransferase, EC 2.3.1.43
   cholesterol + Phosphatidylcholine -> lysophosphatidylcholine + cholesterol ester  (cytosol)
   Genes: WP_000524972.1 or WP_000118826.1 or EC2762100_RS20250

156. Lysolecithin 2,3-acylmutase
   2-Acyl-Sn-Glycero-3-Phosphocholine <-> lysophosphatidylcholine  (cytosol)
   Genes: WP_000071134.1 or EC2762100_RS07435

157. anteisoheptadecanoyl-Diacylglycerol kinase, EC 2.7.1.107
   1,2-Dianteisoheptadecanoyl-sn-glycerol + ATP -> ADP + H+ + 1,2-dianteisoheptadecanoyl-sn-glycerol 3-phosphate (14-methyl-hexadecanoyl, anteiso-C17)  (cytosol)
   Genes: EC2762100_RS03085 or WP_001364967.1

158. anteisopentadecanoyl-Diacylglycerol kinase, EC 2.7.1.107
   1,2-Dianteisopentadecanoyl-sn-glycerol + ATP -> ADP + H+ + 1,2-dianteisopentadecanoyl-sn-glycerol 3-phosphate (12-methyl-tetradecanoyl, anteiso-C15)  (cytosol)
   Genes: WP_001364967.1 or EC2762100_RS03085

159. isoheptadecanoyl-Diacylglycerol kinase, EC 2.7.1.107
   1,2-Diisoheptadecanoyl-sn-glycerol + ATP -> ADP + H+ + 1,2-diisoheptadecanoyl-sn-glycerol 3-phosphate (15-methyl-hexadecanoyl, iso-C17)  (cytosol)
   Genes: EC2762100_RS03085 or WP_001364967.1

160. isohexadecanoyl-Diacylglycerol kinase, EC 2.7.1.107
   1,2-Diisohexadecanoyl-sn-glycerol + ATP -> ADP + H+ + 1,2-diisohexadecanoyl-sn-glycerol 3-phosphate (14-methyl-pentadecanoyl, iso-C16)  (cytosol)
   Genes: EC2762100_RS03085 or WP_001364967.1

161. isopentadecanoyl-Diacylglycerol kinase, EC 2.7.1.107
   1,2-Diisopentadecanoyl-sn-glycerol + ATP -> ADP + H+ + 1,2-diisopentadecanoyl-sn-glycerol 3-phosphate (13-methyl-tetradecanoyl, iso-C15)  (cytosol)
   Genes: WP_001364967.1 or EC2762100_RS03085

162. isotetradecanoyl-Diacylglycerol kinase, EC 2.7.1.107
   1,2-Diisotetradecanoyl-sn-glycerol + ATP -> ADP + H+ + 1,2-diisotetradecanoyl-sn-glycerol 3-phosphate (12-methyl-tridecanoyl, iso-C14)  (cytosol)
   Genes: WP_001364967.1 or EC2762100_RS03085

163. Lysophospholipase L1 (2-acylglycerophosphoethanolamine, n-C12:0), EC 3.1.1.5
   1-Acyl-sn-glycero-3-phosphoethanolamine (n-C12:0) + H2O -> laurate + sn-Glycero-3-phosphoethanolamine + H+  (cytosol)
   Genes: EC2762100_RS04140 or WP_000487640.1

164. Glycerophosphodiester phosphodiesterase (Glycerophosphoethanolamine), EC 3.1.4.46
   sn-Glycero-3-phosphoethanolamine + H2O -> Ethanolamine + Glycerol 3-phosphate + H+  (cytosol)
   Genes: (EC2762100_RS06175 or WP_000073599.1 or WP_000779105.1) or EC2762100_RS12635

165. Lysophospholipase L1 (2-acylglycerophosphoethanolamine, n-C14:0), EC 3.1.1.5
   1-Acyl-sn-glycero-3-phosphoethanolamine (n-C14:0) + H2O -> sn-Glycero-3-phosphoethanolamine + H+ + tetradecanoate (n-C14:0)  (cytosol)
   Genes: WP_000487640.1 or EC2762100_RS04140

166. Lysophospholipase L1 (2-acylglycerophosphoethanolamine, n-C14:1), EC 3.1.1.5
   1-Acyl-sn-glycero-3-phosphoethanolamine (n-C14:1) + H2O -> sn-Glycero-3-phosphoethanolamine + H+ + tetradecenoate (n-C14:1)  (cytosol)
   Genes: EC2762100_RS04140 or WP_000487640.1

167. Lysophospholipase L1 (2-acylglycerophosphoethanolamine, n-C16:0), EC 3.1.1.5
   1-Acyl-sn-glycero-3-phosphoethanolamine (n-C16:0) + H2O -> sn-Glycero-3-phosphoethanolamine + H+ + Hexadecanoate (n-C16:0)  (cytosol)
   Genes: EC2762100_RS04140 or WP_000487640.1

168. Lysophospholipase L1 (2-acylglycerophosphoethanolamine, n-C16:1), EC 3.1.1.5
   1-Acyl-sn-glycero-3-phosphoethanolamine (n-C16:1) + H2O -> sn-Glycero-3-phosphoethanolamine + H+ + Hexadecenoate (n-C16:1)  (cytosol)
   Genes: WP_000487640.1 or EC2762100_RS04140

169. Lysophospholipase L1 (2-acylglycerophosphoethanolamine, n-C18:0), EC 3.1.1.5
   1-Acyl-sn-glycero-3-phosphoethanolamine (n-C18:0) + H2O -> sn-Glycero-3-phosphoethanolamine + H+ + octadecanoate (n-C18:0)  (cytosol)
   Genes: WP_000487640.1 or EC2762100_RS04140

170. Lysophospholipase L1 (2-acylglycerophosphoethanolamine, n-C18:1), EC 3.1.1.5
   1-Acyl-sn-glycero-3-phosphoethanolamine (n-C18:1) + H2O -> sn-Glycero-3-phosphoethanolamine + H+ + octadecenoate (n-C18:1)  (cytosol)
   Genes: EC2762100_RS04140 or WP_000487640.1

171. Lysophospholipase L1 (2-acylglycerophosphoglycerol, n-C12:0), EC 3.1.1.5
   1-Acyl-sn-glycero-3-phosphoglycerol (n-C12:0) + H2O -> laurate + Glycerophosphoglycerol + H+  (cytosol)
   Genes: WP_000487640.1 or EC2762100_RS04140

172. Glycerophosphodiester phosphodiesterase (Glycerophosphoglycerol), EC 3.1.4.46
   Glycerophosphoglycerol + H2O -> Glycerol 3-phosphate + Glycerol + H+  (cytosol)
   Genes: (WP_000779105.1 or EC2762100_RS06175 or WP_000073599.1) or EC2762100_RS12635

173. Lysophospholipase L1 (2-acylglycerophosphoglycerol, n-C14:0), EC 3.1.1.5
   1-Acyl-sn-glycero-3-phosphoglycerol (n-C14:0) + H2O -> Glycerophosphoglycerol + H+ + tetradecanoate (n-C14:0)  (cytosol)
   Genes: WP_000487640.1 or EC2762100_RS04140

174. Lysophospholipase L1 (2-acylglycerophosphoglycerol, n-C14:1), EC 3.1.1.5
   1-Acyl-sn-glycero-3-phosphoglycerol (n-C14:1) + H2O -> Glycerophosphoglycerol + H+ + tetradecenoate (n-C14:1)  (cytosol)
   Genes: WP_000487640.1 or EC2762100_RS04140

175. Lysophospholipase L1 (2-acylglycerophosphoglycerol, n-C16:0), EC 3.1.1.5
   1-Acyl-sn-glycero-3-phosphoglycerol (n-C16:0) + H2O -> Glycerophosphoglycerol + H+ + Hexadecanoate (n-C16:0)  (cytosol)
   Genes: WP_000487640.1 or EC2762100_RS04140

176. Lysophospholipase L1 (2-acylglycerophosphoglycerol, n-C16:1), EC 3.1.1.5
   1-Acyl-sn-glycero-3-phosphoglycerol (n-C16:1) + H2O -> Glycerophosphoglycerol + H+ + Hexadecenoate (n-C16:1)  (cytosol)
   Genes: EC2762100_RS04140 or WP_000487640.1

177. Lysophospholipase L1 (2-acylglycerophosphoglycerol, n-C18:0), EC 3.1.1.5
   1-Acyl-sn-glycero-3-phosphoglycerol (n-C18:0) + H2O -> Glycerophosphoglycerol + H+ + octadecanoate (n-C18:0)  (cytosol)
   Genes: EC2762100_RS04140 or WP_000487640.1

178. Lysophospholipase L1 (2-acylglycerophosphoglycerol, n-C18:1), EC 3.1.1.5
   1-Acyl-sn-glycero-3-phosphoglycerol (n-C18:1) + H2O -> Glycerophosphoglycerol + H+ + octadecenoate (n-C18:1)  (cytosol)
   Genes: EC2762100_RS04140 or WP_000487640.1

179. Lysophospholipase L2 (2-acylglycerophosphotidate, n-C12:0), EC 3.1.1.5
   2-dodecanoyl-sn-glycerol 3-phosphate + H2O -> laurate + Glycerol 3-phosphate + 2 H+  (cytosol)
   Genes: WP_000487640.1 or EC2762100_RS04140

180. Lysophospholipase L2 (2-acylglycerophosphotidate, n-C14:0), EC 3.1.1.5
   2-tetradecanoyl-sn-glycerol 3-phosphate + H2O -> Glycerol 3-phosphate + 2 H+ + tetradecanoate (n-C14:0)  (cytosol)
   Genes: WP_000487640.1 or EC2762100_RS04140

181. Lysophospholipase L2 (2-acylglycerophosphotidate, n-C14:1), EC 3.1.1.5
   2-tetradec-7-enoyl-sn-glycerol 3-phosphate + H2O -> Glycerol 3-phosphate + 2 H+ + tetradecenoate (n-C14:1)  (cytosol)
   Genes: WP_000487640.1 or EC2762100_RS04140

182. Lysophospholipase L2 (2-acylglycerophosphotidate, n-C16:0), EC 3.1.1.5
   2-hexadecanoyl-sn-glycerol 3-phosphate + H2O -> Glycerol 3-phosphate + 2 H+ + Hexadecanoate (n-C16:0)  (cytosol)
   Genes: EC2762100_RS04140 or WP_000487640.1

183. Lysophospholipase L2 (2-acylglycerophosphotidate, n-C16:1), EC 3.1.1.5
   2-hexadec-9-enoyl-sn-glycerol 3-phosphate + H2O -> Glycerol 3-phosphate + 2 H+ + Hexadecenoate (n-C16:1)  (cytosol)
   Genes: WP_000487640.1 or EC2762100_RS04140

184. Lysophospholipase L2 (2-acylglycerophosphotidate, n-C18:0), EC 3.1.1.5
   2-octadecanoyl-sn-glycerol 3-phosphate + H2O -> Glycerol 3-phosphate + 2 H+ + octadecanoate (n-C18:0)  (cytosol)
   Genes: WP_000487640.1 or EC2762100_RS04140

185. Lysophospholipase L2 (2-acylglycerophosphotidate, n-C18:1), EC 3.1.1.5
   2-octadec-11-enoyl-sn-glycerol 3-phosphate + H2O -> Glycerol 3-phosphate + 2 H+ + octadecenoate (n-C18:1)  (cytosol)
   Genes: WP_000487640.1 or EC2762100_RS04140

186. Lysophospholipase L2 (2-acylglycerophosphoethanolamine, n-C12:0), EC 3.1.1.5
   2-Acyl-sn-glycero-3-phosphoethanolamine (n-C12:0) + H2O -> laurate + sn-Glycero-3-phosphoethanolamine + H+  (cytosol)
   Genes: WP_000487640.1 or EC2762100_RS04140

187. Lysophospholipase L2 (2-acylglycerophosphoethanolamine, n-C14:0), EC 3.1.1.5
   2-Acyl-sn-glycero-3-phosphoethanolamine (n-C14:0) + H2O -> sn-Glycero-3-phosphoethanolamine + H+ + tetradecanoate (n-C14:0)  (cytosol)
   Genes: WP_000487640.1 or EC2762100_RS04140

188. Lysophospholipase L2 (2-acylglycerophosphoethanolamine, n-C14:1), EC 3.1.1.5
   2-Acyl-sn-glycero-3-phosphoethanolamine (n-C14:1) + H2O -> sn-Glycero-3-phosphoethanolamine + H+ + tetradecenoate (n-C14:1)  (cytosol)
   Genes: EC2762100_RS04140 or WP_000487640.1

189. Lysophospholipase L2 (2-acylglycerophosphoethanolamine, n-C16:0), EC 3.1.1.5
   2-Acyl-sn-glycero-3-phosphoethanolamine (n-C16:0) + H2O -> sn-Glycero-3-phosphoethanolamine + H+ + Hexadecanoate (n-C16:0)  (cytosol)
   Genes: EC2762100_RS04140 or WP_000487640.1

190. Lysophospholipase L2 (2-acylglycerophosphoethanolamine, n-C16:1), EC 3.1.1.5
   2-Acyl-sn-glycero-3-phosphoethanolamine (n-C16:1) + H2O -> sn-Glycero-3-phosphoethanolamine + H+ + Hexadecenoate (n-C16:1)  (cytosol)
   Genes: EC2762100_RS04140 or WP_000487640.1

191. Lysophospholipase L2 (2-acylglycerophosphoethanolamine, n-C18:0), EC 3.1.1.5
   2-Acyl-sn-glycero-3-phosphoethanolamine (n-C18:0) + H2O -> sn-Glycero-3-phosphoethanolamine + H+ + octadecanoate (n-C18:0)  (cytosol)
   Genes: EC2762100_RS04140 or WP_000487640.1

192. Lysophospholipase L2 (2-acylglycerophosphoethanolamine, n-C18:1), EC 3.1.1.5
   2-Acyl-sn-glycero-3-phosphoethanolamine (n-C18:1) + H2O -> sn-Glycero-3-phosphoethanolamine + H+ + octadecenoate (n-C18:1)  (cytosol)
   Genes: EC2762100_RS04140 or WP_000487640.1

193. Lysophospholipase L2 (2-acylglycerophosphoglycerol, n-C12:0), EC 3.1.1.5
   2-Acyl-sn-glycero-3-phosphoglycerol (n-C12:0) + H2O -> laurate + Glycerophosphoglycerol + H+  (cytosol)
   Genes: WP_000487640.1 or EC2762100_RS04140

194. Lysophospholipase L2 (2-acylglycerophosphoglycerol, n-C14:0), EC 3.1.1.5
   2-Acyl-sn-glycero-3-phosphoglycerol (n-C14:0) + H2O -> Glycerophosphoglycerol + H+ + tetradecanoate (n-C14:0)  (cytosol)
   Genes: WP_000487640.1 or EC2762100_RS04140

195. Lysophospholipase L2 (2-acylglycerophosphoglycerol, n-C14:1), EC 3.1.1.5
   2-Acyl-sn-glycero-3-phosphoglycerol (n-C14:1) + H2O -> Glycerophosphoglycerol + H+ + tetradecenoate (n-C14:1)  (cytosol)
   Genes: WP_000487640.1 or EC2762100_RS04140

196. Lysophospholipase L2 (2-acylglycerophosphoglycerol, n-C16:0), EC 3.1.1.5
   2-Acyl-sn-glycero-3-phosphoglycerol (n-C16:0) + H2O -> Glycerophosphoglycerol + H+ + Hexadecanoate (n-C16:0)  (cytosol)
   Genes: EC2762100_RS04140 or WP_000487640.1

197. Lysophospholipase L2 (2-acylglycerophosphoglycerol, n-C16:1), EC 3.1.1.5
   2-Acyl-sn-glycero-3-phosphoglycerol (n-C16:1) + H2O -> Glycerophosphoglycerol + H+ + Hexadecenoate (n-C16:1)  (cytosol)
   Genes: EC2762100_RS04140 or WP_000487640.1

198. Lysophospholipase L2 (2-acylglycerophosphoglycerol, n-C18:0), EC 3.1.1.5
   2-Acyl-sn-glycero-3-phosphoglycerol (n-C18:0) + H2O -> Glycerophosphoglycerol + H+ + octadecanoate (n-C18:0)  (cytosol)
   Genes: WP_000487640.1 or EC2762100_RS04140

199. Lysophospholipase L2 (2-acylglycerophosphoglycerol, n-C18:1), EC 3.1.1.5
   2-Acyl-sn-glycero-3-phosphoglycerol (n-C18:1) + H2O -> Glycerophosphoglycerol + H+ + octadecenoate (n-C18:1)  (cytosol)
   Genes: EC2762100_RS04140 or WP_000487640.1

200. Serine-phosphoethanolamine ethanolaminephosphohydrolase
   H2O + Serine phosphoethanolamine <-> O-phosphonatoethanaminium(1-) + H+ + L-serine  (cytosol)
   Genes: EC2762100_RS08110

201. Phosphoethanolamine Cytidyltransferase, EC 2.7.7.14
   CTP + O-phosphonatoethanaminium(1-) + H+ -> CDP-ethanolamine(1-) + Diphosphate  (cytosol)
   Genes: EC2762100_RS21210

202. Alkyl Acylglycerol Phosphoethanolamine Transferase
   1-alkyl 2-acylglycerol + CDP-ethanolamine(1-) + H+ -> 1-alkyl 2-acylglycerol 3-phosphoethanolamine + CMP + H2O  (cytosol)
   Genes: EC2762100_RS23620 or WP_000964131.1

203. S-Adenosyl-L-Methionine:Ethanolamine-Phosphate N-Methyltransferase, EC 2.1.1.103
   S-Adenosyl-L-methionine + O-phosphonatoethanaminium(1-) <-> N-methylethanolaminium phosphate(1-) + S-Adenosyl-L-homocysteine + H+  (cytosol)
   Genes: WP_005765046.1

204. CTP:N-methylethanolamine-phosphate cytidylyltransferase
   N-methylethanolaminium phosphate(1-) + CTP + H+ <-> CDP-N-methylethanolamine + Diphosphate  (cytosol)
   Genes: WP_000246135.1 or EC2762100_RS10020